ubiquinol-8 biosynthesis (eukaryotic) in Mitsuokella jalaludinii
Subsystem of 187979.0 (lanl/friendlyNets), a genome-scale metabolic model of Mitsuokella jalaludinii. It holds 3 reactions.
The model file names no subsystems; reactions are grouped by the subsystem or pathway that their identifiers have in BiGG, VMH, KEGG or MetaCyc, so a group may be only a fragment of its pathway.

reaction | equation | compartment | EC | gene rule | PMID
RXN-9277 | NADPH + O2 + H+ + 3-Octaprenyl-4-hydroxybenzoate -> 3,4-dihydroxy-5-all-trans-octaprenylbenzoate + H2O + NADP | cytosol | 1.14.13.- | - | -
3-octaprenyl-4,5-dihydroxybenzoate methyltransferase | S-Adenosyl-L-methionine + 3,4-dihydroxy-5-all-trans-octaprenylbenzoate -> S-Adenosyl-homocysteine + H+ + 3-(3,7,11,15,19,23-octamethyltetracosa-2,6,10,14,18,22-hexaenyl) -4-hydroxy-5-methoxy-benzoic acid | cytosol | 2.1.1.114 | - | -
RXN-9283 | 3-(3,7,11,15,19,23-octamethyltetracosa-2,6,10,14,18,22-hexaenyl) -4-hydroxy-5-methoxy-benzoic acid + H+ -> CO2 + 2-Octaprenyl-6-methoxyphenol | cytosol | 4.1.1.- | - | -